Nitrogen cycle - Halomonas kashgarensis
KEGG pathway hka01310
Organism: Halomonas kashgarensis (Prokaryotes > Bacteria > other Gammaproteobacteria > Halomonas)
Genes are placed on KEGG's reference pathway by orthology. The organism may not use every step.
Only part of this genome's gene assignments is listed here.
Class: Pathway map

This map is essentially the same as map00910 Nitrogen metabolism, but an emphasis here is how chemical compounds are transformed as a biogeochemical cycle and how different microorganisms are involved in specific transformation processes represented by KEGG module M numbers. They include: nitrogen fixation of converting atmospheric nitrogen to ammonia by diazotrophs, such as Rhizobium and Klebsiella, nitrification or oxidation of ammonia to nitrite and nitrate by denitrifying bacteria, such as Nitrosospira, denitrification or reduction of nitrate ultimately to molecular nitrogen by denitrifying bacteria, such as Pseudomonas, dissimilatory nitrate reduction from nitrate to ammonia by many bacteria including Enterobacteria, and annamox or anaerobic ammonium oxidation for conversion of nitrite and ammonium ion directly to molecular nitrogen by certain Planctomycetota. In the nitrogen cycle, eukaryotes are involved only in the energy-consuming assimilatory nitrate reduction. More details of organism groups responsible for each transformation step can be viewed from Taxonomy mapping.

## Dissimilatory nitrate reduction, nitrate => ammonia (module M00530, complete in this genome)
(1) Nitrate => Nitrite. Nitrite + Acceptor + H2O <=> Nitrate + Reduced acceptor (R00798, EC 1.7.99.-). Catalysed by nitrate reductase (cytochrome): napA (R5M92_15025). Alternatively: 2 Ferrocytochrome + Nitrate <=> 2 Ferricytochrome + Nitrite + H2O (R03071, EC 1.9.6.1). Catalysed by nitrate reductase (cytochrome): napA.
(2) Nitrite => Ammonia. Reaction R00787 or R05712.

## Denitrification, nitrate => nitrogen (module M00529, partly present)
(1) Nitrate => Nitrite. Reaction R00798 (napA), as in step 1 of module M00530.
Alternative to step 1: Nitrate => Nitrite. Reaction R03071 (napA), as in step 1 of module M00530.
(2) Nitrite => Nitric oxide. Nitric oxide + H2O + Ferricytochrome c <=> Nitrite + Ferrocytochrome c + H+ (R00783, EC 1.7.2.1). Catalysed by nitrite reductase (NO-forming): nirK (R5M92_15775); nitrite reductase (NO-forming) / hydroxylamine reductase: R5M92_10830. Alternatively: Nitric oxide + H2O + Oxidized azurin <=> Nitrite + Reduced azurin + H+ (R00785, EC 1.7.2.1). Catalysed by nitrite reductase (NO-forming): nirK; nitrite reductase (NO-forming) / hydroxylamine reductase: R5M92_10830.
(3) Nitric oxide => Nitrous oxide. Reaction R00294.
(4) Nitrous oxide => Nitrogen. Nitrogen + 2 Ferricytochrome c + H2O <=> Nitrous oxide + 2 Ferrocytochrome c + 2 H+ (R02804, EC 1.7.2.4). Catalysed by nitrous-oxide reductase: nosZ (R5M92_10855).

## Modules complete in this genome
Dissimilatory nitrate reduction, nitrate => ammonia (M00530)
